Naphthalene degradation in Rhizobium leguminosarum
Subsystem of Rhizobium_leguminosarum_2A1_SEED_model (elenagasl/regolith-fertilization-models), a genome-scale metabolic model of Rhizobium leguminosarum. It holds 12 reactions and 17 genes.
The model file names no subsystems; reactions are grouped by the subsystem or pathway that their identifiers have in BiGG, VMH, KEGG or MetaCyc, so a group may be only a fragment of its pathway.

1. rxn04722 (rxn04722_c0), EC 4.2.1.-
   H2O + 2-Hydroxy-3-methylbenzalpyruvate ⇌ Pyruvate + 3-Methylsalicylaldehyde  (cytosol_0)
   Genes: fig|384.1066.peg.7233

2. rxn04743 (rxn04743_c0), EC 4.2.1.-
   H2O + 2-Hydroxy-4-hydroxymethylbenzalpyruvate ⇌ Pyruvate + 4-Hydroxymethylsalicylaldehyde  (cytosol_0)
   Genes: fig|384.1066.peg.7233

3. rxn04732 (rxn04732_c0), EC 4.2.1.-
   H2O + 2-Hydroxy-3-carboxybenzalpyruvate ⇌ Pyruvate + 3-Formylsalicylic acid  (cytosol_0)
   Genes: fig|384.1066.peg.7233

4. rxn04744 (rxn04744_c0), EC 1.2.1.-
   H2O + NAD + 4-Hydroxymethylsalicylaldehyde ⇌ NADH + 2 H+ + 4-Hydroxymethylsalicylate  (cytosol_0)
   Genes: fig|384.1066.peg.6700 or fig|384.1066.peg.1280

5. rxn04723 (rxn04723_c0), EC 1.2.1.-
   H2O + NAD + 3-Methylsalicylaldehyde ⇌ NADH + 2 H+ + 3-Methylsalicylate  (cytosol_0)
   Genes: fig|384.1066.peg.6700 or fig|384.1066.peg.1280

6. 2 naphthylmethanol NAD plus oxidoreductase (rxn04736_c0), EC 1.1.1.1
   NAD + (2-Naphthyl)methanol ⇌ NADH + H+ + 2-Naphthaldehyde  (cytosol_0)
   Genes: fig|384.1066.peg.5596 or fig|384.1066.peg.3596 or fig|384.1066.peg.6929 or fig|384.1066.peg.7302 or fig|384.1066.peg.2867 or fig|384.1066.peg.7744 or fig|384.1066.peg.4903 or fig|384.1066.peg.2868 or fig|384.1066.peg.7755 or fig|384.1066.peg.6865 or fig|384.1066.peg.5045 or fig|384.1066.peg.4438 or fig|384.1066.peg.8107

7. rxn04737 (rxn04737_c0), EC 1.2.1.-
   H2O + NAD + 2-Naphthaldehyde ⇌ NADH + 2 H+ + 2-Naphthoic acid  (cytosol_0)
   Genes: fig|384.1066.peg.6700 or fig|384.1066.peg.1280

8. rxn04715 (rxn04715_c0), EC 4.2.1.-
   H2O + Naphthyl-2-methylene-succinyl-CoA ⇌ Naphthyl-2-hydroxymethyl-succinyl CoA  (cytosol_0)
   Genes: fig|384.1066.peg.7233

9. salicylaldehyde:NAD+ oxidoreductase (rxn02107_c0), EC 1.2.1.-, 1.2.1.65
   H2O + NAD + Salicylaldehyde ⇌ NADH + 2 H+ + SALC  (cytosol_0)
   Genes: fig|384.1066.peg.1280 or fig|384.1066.peg.6700

10. 1 hydroxymethylnaphthalene NAD plus oxidoreductase (rxn04726_c0), EC 1.1.1.1
   NAD + 1-Naphthalenemethanol ⇌ NADH + H+ + 1-Naphthaldehyde  (cytosol_0)
   Genes: fig|384.1066.peg.7755 or fig|384.1066.peg.5045 or fig|384.1066.peg.6865 or fig|384.1066.peg.4438 or fig|384.1066.peg.8107 or fig|384.1066.peg.4903 or fig|384.1066.peg.2868 or fig|384.1066.peg.6929 or fig|384.1066.peg.7302 or fig|384.1066.peg.7744 or fig|384.1066.peg.2867 or fig|384.1066.peg.5596 or fig|384.1066.peg.3596

11. rxn04727 (rxn04727_c0), EC 1.2.1.-
   H2O + NAD + 1-Naphthaldehyde ⇌ NADH + 2 H+ + 1-Naphthoic acid  (cytosol_0)
   Genes: fig|384.1066.peg.6700 or fig|384.1066.peg.1280

12. rxn04728 (rxn04728_c0), EC 1.14.12.-
   NADH + O2 + H+ + 1-Naphthoic acid ⇌ NAD + cis-1,2-Dihydroxy-1,2-dihydro-8-carboxynaphthalene  (cytosol_0)
   Genes: fig|384.1066.peg.2425

Genes: fig|384.1066.peg.7233, fig|384.1066.peg.6700, fig|384.1066.peg.1280, fig|384.1066.peg.5596, fig|384.1066.peg.3596, fig|384.1066.peg.6929, fig|384.1066.peg.7302, fig|384.1066.peg.2867, fig|384.1066.peg.7744, fig|384.1066.peg.4903, fig|384.1066.peg.2868, fig|384.1066.peg.7755, fig|384.1066.peg.6865, fig|384.1066.peg.5045, fig|384.1066.peg.4438, fig|384.1066.peg.8107, fig|384.1066.peg.2425